Pathway: Oxidative phosphorylation - Flavobacterium sp. CFS9
KEGG pathway flq00190
Organism: Flavobacterium sp. CFS9 (Prokaryotes > Bacteria > Bacteroidota > Flavobacterium)
Genes are placed on KEGG's reference pathway by orthology. The organism may not use every step.
Only part of this genome's gene assignments is listed here.
Class: Metabolism > Energy metabolism

## Reactions
Ubiquinone + NADH + H+ => Ubiquinol + NAD+. Ubiquinone + NADH + H+ + 4 H+ <=> Ubiquinol + NAD+ + 4 H+ (R11945, EC 7.1.1.2). Catalysed by NADH-quinone oxidoreductase subunit A: ndhC (CFS9_17860); NADH-quinone oxidoreductase subunit F: nuoF (CFS9_17810); NADH-quinone oxidoreductase subunit H: nuoH (CFS9_17790); NADH-quinone oxidoreductase subunit K: nuoK (CFS9_17750); NADH-quinone oxidoreductase subunit L: nuoL (CFS9_17740).

## Other genes on the map
ppk1 (CFS9_00630): polyphosphate kinase [K00937; EC 2.7.4.1]
atpE (CFS9_16420): F-type H+-transporting ATPase subunit c [K02110]
atpA (CFS9_16450): F-type H+/Na+-transporting ATPase subunit alpha [K02111; EC 7.1.2.2, 7.2.2.1]
atpD (CFS9_14200): F-type H+/Na+-transporting ATPase subunit beta [K02112; EC 7.1.2.2, 7.2.2.1]
atpH (CFS9_16440): F-type H+-transporting ATPase subunit delta [K02113]
atpC (CFS9_14190): F-type H+-transporting ATPase subunit epsilon [K02114]
atpG (CFS9_16460): F-type H+-transporting ATPase subunit gamma [K02115]
cyoE (CFS9_22230): heme o synthase [K02257; EC 2.5.1.141]
CFS9_22260: cytochrome C oxidase subunit IV family protein [K02277; EC 7.1.1.9]

## Modules complete in this genome
NADH:quinone oxidoreductase, prokaryotes (M00144)
Cytochrome c oxidase, prokaryotes (M00155)
F-type ATPase, prokaryotes and chloroplasts (M00157)
